MGYG000318321.gff (ParkinsonLab/ChickenGIT_modeling): ethylene glycol degradation
Organism: an organism or community that the file does not name
4 reactions and 2 genes.

- NAD + 1,2-Ethanediol ⇌ H+ + NADH + Glycolaldehyde in the cytosol. 1,2-Ethanediol:NAD+ oxidoreductase (EC 1.1.1.77), encoded by MGYG000318321_12_8713_6143 or MGYG000318321_5_103253_104419.
- NAD + 1,2-Propanediol ⇌ H+ + NADH + L-Lactaldehyde in the cytosol. Propane-1,2-diol:NAD+ oxidoreductase (EC 1.1.1.77), encoded by MGYG000318321_12_8713_6143 or MGYG000318321_5_103253_104419.
- NAD + (2S)-propane-1,2-diol ⇌ H+ + NADH + L-Lactaldehyde in the cytosol. (S)-Propane-1,2-diol:NAD+ oxidoreductase (EC 1.1.1.77), encoded by MGYG000318321_12_8713_6143 or MGYG000318321_5_103253_104419.
- NAD + (R)-1,2-Propanediol ⇌ H+ + NADH + D-Lactaldehyde in the cytosol. (R)-Propane-1,2-diol:NAD+ oxidoreductase (EC 1.1.1.77), encoded by MGYG000318321_12_8713_6143 or MGYG000318321_5_103253_104419.